De Novo Triacylglycerol Biosynthesis TG(20:4(5Z,8Z,11Z,14Z)/15:0/20:5(5Z,8Z,11Z,14Z,17Z)) (PW139536)

Organism: Mus musculus
Category: Metabolic
Propagated by homology from PW025611

Summary
A triglyceride (TG, triacylglycerol, TAG, or triacylglyceride) is an ester derived from glycerol and three fatty acids. Triglycerides are the main constituents of body fat in humans and other animals, as well as vegetable fat. They are also present in the blood to enable the bidirectional transference of adipose fat and blood glucose from the liver, and are a major component of human skin oils. (Wikipedia) De novo biosynthesis of triglycerides is also known as the phosphatidic acid pathway, and it is mainly associated with the liver and adipose tissue. All membrane-localized enzymes are coloured dark green in the image. First, dihydroxyacetone phosphate (or glycerone phosphate) from glycolysis is used by the cytosolic enzyme glycerol-3-phosphate dehydrogenase [NAD(+)] to synthesize sn-glycerol 3-phosphate. Second, the mitochondrial outer membrane enzyme glycerol-3-phosphate acyltransferase esterifies an acyl-group to the sn-1 position of sn-glycerol 3-phosphate to form 1-acyl-sn-glycerol 3-phosphate (lysophosphatidic acid or LPA). The next three steps are localized to the endoplasmic reticulum membrane. The enzyme 1-acyl-sn-glycerol-3-phosphate acyltransferase converts LPA into phosphatidic acid (1,2-diacyl-sn-glycerol 3-phosphate) by esterifying an acyl-group to the sn-2 position of the glycerol backbone. Next, magnesium-dependent phosphatidate phosphatase catalyzes the conversion of phosphatidic acid into diacylglycerol. Last, the enzyme diacylglycerol O-acyltransferase synthesizes triacylglycerol from diacylglycerol and a fatty acyl-CoA.

Reactions among these elements
1. Dihydroxyacetone phosphate + NADH => Glycerol 3-phosphate + NAD; catalyst: Glycerol-3-phosphate dehydrogenase [NAD(+)], cytoplasmic (Gpd1)
2. Arachidonyl-CoA + Glycerol 3-phosphate => Coenzyme A + LysoPA(20:4(5Z,8Z,11Z,14Z)/0:0); catalyst: Glycerol-3-phosphate acyltransferase (Gpam)
3. LysoPA(20:4(5Z,8Z,11Z,14Z)/0:0) + Pentadecanoyl-CoA => Coenzyme A + PA(20:4(5Z,8Z,11Z,14Z)/15:0); catalyst: 1-Acyl-sn-glycerol-3-phosphate acyltransferase
4. PA(20:4(5Z,8Z,11Z,14Z)/15:0) + Water => DG(20:4(5Z,8Z,11Z,14Z)/15:0/0:0) + Phosphate; catalyst: Phosphatidate phosphatase
5. DG(20:4(5Z,8Z,11Z,14Z)/15:0/0:0) + Eicosapentaenoyl-CoA => TG(20:4(5Z,8Z,11Z,14Z)/15:0/20:5(5Z,8Z,11Z,14Z,17Z)) + Coenzyme A; catalyst: Diacylglycerol O-acyltransferase

Proteins
Glycerol-3-phosphate dehydrogenase [NAD(+)], cytoplasmic (Gpd1, P13707); Glycerol-3-phosphate dehydrogenase [NAD(+)], cytoplasmic (Gpd1, Q5DTS5); Glycerol-3-phosphate acyltransferase; 1-acyl-sn-glycerol-3-phosphate acyltransferase

Genes in the diagram
Gpam, Agpat1, Lpin1, Dgat1

Metabolites
Arachidonyl-CoA; Coenzyme A; DG(20:4(5Z,8Z,11Z,14Z)/15:0/0:0); Dihydroxyacetone phosphate; Eicosapentaenoyl-CoA; Glycerol 3-phosphate; Hydrogen Ion; LysoPA(20:4(5Z,8Z,11Z,14Z)/0:0); NAD; NADH; PA(20:4(5Z,8Z,11Z,14Z)/15:0); Pentadecanoyl-CoA; Phosphate; TG(20:4(5Z,8Z,11Z,14Z)/15:0/20:5(5Z,8Z,11Z,14Z,17Z)); Water